iCR744 (SophiaSantos/DesignOptimizationMicrobialCommunities): Transport
Organism: an organism or community that the file does not name
68 reactions.
The model file names no subsystems; reactions are grouped by the subsystem or pathway that their identifiers have in BiGG, VMH, KEGG or MetaCyc, so a group may be only a fragment of its pathway.

1. L-leucine transport via ABC system
   atp [cytosol] + leu-L [extra Cellular] + h2o [cytosol] → h [cytosol] + leu-L [cytosol] + pi [cytosol] + adp [cytosol]

2. L-valine transport via ABC system
   val-L [extra Cellular] + atp [cytosol] + h2o [cytosol] → h [cytosol] + val-L [cytosol] + pi [cytosol] + adp [cytosol]

3. Sn-Glycerol 3-phosphate transport via ABC system, EC 3.6.3.20
   atp [cytosol] + glyc3p [extra Cellular] + h2o [cytosol] → h [cytosol] + pi [cytosol] + adp [cytosol] + glyc3p [cytosol]

4. Sulfate transport via ABC system, EC 3.6.3.25
   atp [cytosol] + so4 [extra Cellular] + h2o [cytosol] → h [cytosol] + pi [cytosol] + adp [cytosol] + so4 [cytosol]

5. PIt6
   pi [extra Cellular] + h [extra Cellular] ⇌ h [cytosol] + pi [cytosol]

6. Sulfoacetate transport via ABC system
   sula [extra Cellular] + atp [cytosol] + h2o [cytosol] → h [cytosol] + sula [cytosol] + pi [cytosol] + adp [cytosol]

7. Fructose transport via ATP transporter
   fru [extra Cellular] + atp [cytosol] + h2o [cytosol] → h [cytosol] + fru [cytosol] + pi [cytosol] + adp [cytosol]

8. ACt6
   h [extra Cellular] + ac [extra Cellular] ⇌ h [cytosol] + ac [cytosol]

9. ETOHt1
   etoh [extra Cellular] ⇌ etoh [cytosol]

10. Butanesulfonate transport via ABC system
   atp [cytosol] + buts [extra Cellular] + h2o [cytosol] → h [cytosol] + buts [cytosol] + pi [cytosol] + adp [cytosol]

11. HOMt
   h [extra Cellular] + hom-L [cytosol] → h [cytosol] + hom-L [extra Cellular]

12. Nitrite transport out via proton antiport
   h [extra Cellular] + no2 [cytosol] → h [cytosol] + no2 [extra Cellular]

13. Iron (II) transport via ABC system
   atp [cytosol] + h2o [cytosol] + fe2 [extra Cellular] → h [cytosol] + pi [cytosol] + fe2 [cytosol] + adp [cytosol]

14. L-isoleucine transport via ABC system
   atp [cytosol] + h2o [cytosol] + ile-L [extra Cellular] → h [cytosol] + ile-L [cytosol] + pi [cytosol] + adp [cytosol]

15. MOPS transport via ABC system
   atp [cytosol] + mops [extra Cellular] + h2o [cytosol] → mops [cytosol] + h [cytosol] + pi [cytosol] + adp [cytosol]

16. DDGLCNt2
   h [extra Cellular] + 2ddglcn [extra Cellular] ⇌ h [cytosol] + 2ddglcn [cytosol]

17. D-ribose transport via ABC system, EC 3.6.3.17
   rib-D [extra Cellular] + atp [cytosol] + h2o [cytosol] → h [cytosol] + pi [cytosol] + rib-D [cytosol] + adp [cytosol]

18. Pyrophosphate energized proton pump, EC 3.6.1.1
   ppi [cytosol] + h2o [cytosol] → h [extra Cellular] + 2 pi [cytosol]

19. Thiosulfate transport via ABC system, EC 3.6.3.25
   atp [cytosol] + tsul [extra Cellular] + h2o [cytosol] → h [cytosol] + tsul [cytosol] + pi [cytosol] + adp [cytosol]

20. Hexanesulfonate transport via ABC system
   atp [cytosol] + h2o [cytosol] + hexs [extra Cellular] → h [cytosol] + hexs [cytosol] + pi [cytosol] + adp [cytosol]

21. Putrescine transport via ABC system, EC 3.6.3.31
   atp [cytosol] + h2o [cytosol] + ptrc [extra Cellular] → h [cytosol] + ptrc [cytosol] + pi [cytosol] + adp [cytosol]

22. L__LACt2
   h [extra Cellular] + lac-L [extra Cellular] ⇌ h [cytosol] + lac-L [cytosol]

23. D-methionine transport via ABC system
   atp [cytosol] + h2o [cytosol] + met-D [extra Cellular] → h [cytosol] + met-D [cytosol] + pi [cytosol] + adp [cytosol]

24. H2Ot5
   h2o [extra Cellular] ⇌ h2o [cytosol]

25. Manganese transport via ABC system, EC 3.6.3.35
   atp [cytosol] + h2o [cytosol] + mn2 [extra Cellular] → h [cytosol] + pi [cytosol] + mn2 [cytosol] + adp [cytosol]

26. URAt6
   h [extra Cellular] + ura [extra Cellular] ⇌ h [cytosol] + ura [cytosol]

27. BZt6
   h [extra Cellular] + bz [extra Cellular] ⇌ bz [cytosol] + h [cytosol]

28. D-glucose transport via ABC system, EC 3.6.3.17
   glc-D [extra Cellular] + atp [cytosol] + h2o [cytosol] → glc-D [cytosol] + h [cytosol] + pi [cytosol] + adp [cytosol]

29. L-glutamine transport via ABC system, EC 3.6.3.21
   atp [cytosol] + h2o [cytosol] + gln-L [extra Cellular] → h [cytosol] + gln-L [cytosol] + pi [cytosol] + adp [cytosol]

30. Isethionate transport via ABC system
   istnt [extra Cellular] + atp [cytosol] + h2o [cytosol] → h [cytosol] + istnt [cytosol] + pi [cytosol] + adp [cytosol]

31. Phosphate transport via ABC system, EC 3.6.3.27
   pi [extra Cellular] + atp [cytosol] + h2o [cytosol] → h [cytosol] + 2 pi [cytosol] + adp [cytosol]

32. L-arabinose transport via ABC system, EC 3.6.3.17
   arab-L [extra Cellular] + atp [cytosol] + h2o [cytosol] → arab-L [cytosol] + h [cytosol] + pi [cytosol] + adp [cytosol]

33. Calcium efflux  via ABC system, EC 3.6.3, 3.6.3.8
   atp [cytosol] + h2o [cytosol] + ca2 [cytosol] → h [cytosol] + ca2 [extra Cellular] + pi [cytosol] + adp [cytosol]

34. Spermidine transport via ABC system, EC 3.6.3.31
   atp [cytosol] + h2o [cytosol] + spmd [extra Cellular] → h [cytosol] + pi [cytosol] + adp [cytosol] + spmd [cytosol]

35. Nitrate transport in via nitrite antiport
   no3 [extra Cellular] + no2 [cytosol] → no2 [extra Cellular] + no3 [cytosol]

36. Propionate transport inout via proton symport
   h [extra Cellular] + ppa [extra Cellular] ⇌ h [cytosol] + ppa [cytosol]

37. Ethanesulfonate transport via ABC system
   eths [extra Cellular] + atp [cytosol] + h2o [cytosol] → h [cytosol] + eths [cytosol] + pi [cytosol] + adp [cytosol]

38. CRO4t6
   h [extra Cellular] + cro4 [extra Cellular] ⇌ h [cytosol] + cro4 [cytosol]

39. PPNabc
   atp [cytosol] + h2o [cytosol] + ppn [extra Cellular] → h [cytosol] + ppn [cytosol] + pi [cytosol] + adp [cytosol]

40. L-methionine transport via ABC system
   met-L [extra Cellular] + atp [cytosol] + h2o [cytosol] → h [cytosol] + pi [cytosol] + met-L [cytosol] + adp [cytosol]

41. Cobalt (Co+2) transport via diffusion (extracellular to cytoplasm)
   cobalt2 [cytosol] ⇌ cobalt2 [extra Cellular]

42. D-glucose transport via PEP:Pyr PTS
   glc-D [extra Cellular] + pep [cytosol] → g6p [cytosol] + pyr [cytosol]

43. Molybdate transport via ABC system, EC 3.6.3.29
   atp [cytosol] + mobd [extra Cellular] + h2o [cytosol] → h [cytosol] + pi [cytosol] + adp [cytosol] + mobd [cytosol]

44. Iron (III) transport via ABC system, EC 3.6.3.30
   fe3 [extra Cellular] + atp [cytosol] + h2o [cytosol] → h [cytosol] + pi [cytosol] + adp [cytosol] + fe3 [cytosol]

45. HDH4
   2 h [cytosol] + mqn7 [cytosol] + h2 [extra Cellular] → mql7 [cytosol] + 2 h [extra Cellular]

46. Nickel transport in/out via permease(noH+)
   ni2 [cytosol] ⇌ ni2 [extra Cellular]

47. Nickel transport via ABC system, EC 3.6.3.24
   ni2 [extra Cellular] + atp [cytosol] + h2o [cytosol] → ni2 [cytosol] + h [cytosol] + pi [cytosol] + adp [cytosol]

48. Cadminum transport out via antiport
   h [extra Cellular] + k [extra Cellular] + cd2 [cytosol] → h [cytosol] + k [cytosol] + cd2 [extra Cellular]

49. CD2abc2, EC 3.6.3.46
   atp [cytosol] + cd2 [extra Cellular] + h2o [cytosol] → h [cytosol] + pi [cytosol] + adp [cytosol] + cd2 [cytosol]

50. Cadmium transport out via ABC system, EC 3.6.3.3, 3.6.3.46
   atp [cytosol] + h2o [cytosol] + cd2 [cytosol] → h [cytosol] + cd2 [extra Cellular] + pi [cytosol] + adp [cytosol]

51. Kt6
   h [extra Cellular] + k [extra Cellular] ⇌ h [cytosol] + k [cytosol]

52. NH4t3
   nh4 [extra Cellular] + k [cytosol] → k [extra Cellular] + nh4 [cytosol]

53. Zinc transport out via antiport
   h [extra Cellular] + zn2 [cytosol] + k [extra Cellular] → h [cytosol] + zn2 [extra Cellular] + k [cytosol]

54. ZN2abc2
   zn2 [extra Cellular] + atp [cytosol] + h2o [cytosol] → h [cytosol] + zn2 [cytosol] + pi [cytosol] + adp [cytosol]

55. COBALTt4
   h [extra Cellular] + cobalt2 [cytosol] + k [extra Cellular] → h [cytosol] + k [cytosol] + cobalt2 [extra Cellular]

56. CYOR2u8
   2 ficytcc [cytosol] + ubq8h2 [cytosol] → ubq8 [cytosol] + 2 focytcc [cytosol] + 2 h [extra Cellular]

57. NADH2u8
   ubq8 [cytosol] + 3 h [cytosol] + nadh [cytosol] → nad [cytosol] + 2 h [extra Cellular] + ubq8h2 [cytosol]

58. MALt6_na
   na1 [extra Cellular] + mal-L [extra Cellular] ⇌ mal-L [cytosol] + na1 [cytosol]

59. SUCCt6_na
   na1 [extra Cellular] + succ [extra Cellular] ⇌ na1 [cytosol] + succ [cytosol]

60. OROTt2_2
   na1 [extra Cellular] + orot [extra Cellular] ⇌ orot [cytosol] + na1 [cytosol]

61. Sodium proton antiporter (H:NA is 2)
   2 h [extra Cellular] + na1 [cytosol] → 2 h [cytosol] + na1 [extra Cellular]

62. PROt5
   pro-L [extra Cellular] + na1 [extra Cellular] ⇌ pro-L [cytosol] + na1 [cytosol]

63. FUMt6_na
   fum [extra Cellular] + na1 [extra Cellular] ⇌ fum [cytosol] + na1 [cytosol]

64. SUCFUMtdc
   fum [extra Cellular] + succ [cytosol] ⇌ fum [cytosol] + succ [extra Cellular]

65. Magnesium transport via ABC system, EC 3.6.3.2
   atp [cytosol] + mg2 [extra Cellular] + h2o [cytosol] → mg2 [cytosol] + h [cytosol] + pi [cytosol] + adp [cytosol]

66. Magnesium transport in/out via permease (no H+)
   mg2 [cytosol] ⇌ mg2 [extra Cellular]

67. Copper transport via ABC system, EC 3.6.3.4
   cu2 [extra Cellular] + atp [cytosol] + h2o [cytosol] → h [cytosol] + cu2 [cytosol] + pi [cytosol] + adp [cytosol]

68. Copper export via ATPase, EC 3.6.3, 3.6.3.4
   atp [cytosol] + cu2 [cytosol] + h2o [cytosol] → cu2 [extra Cellular] + h [cytosol] + pi [cytosol] + adp [cytosol]